Cardiolipin Biosynthesis CL(16:1(9Z)/18:4(6Z,9Z,12Z,15Z)/16:0/18:2(9Z,12Z)) (SMP0284738)

Organism: Mus musculus
Category: Metabolite Pathway / Metabolic

Summary:
Cardiolipin (CL) is an important component of the inner mitochondrial membrane where it constitutes about 20% of the total lipid composition. It is essential for the optimal function of numerous enzymes that are involved in mitochondrial energy metabolism (Wikipedia). Cardiolipin biosynthesis occurs mainly in the mitochondria, but there also exists an alternative synthesis route for CDP-diacylglycerol that takes place in the endoplasmic reticulum. This second route may supplement this pathway. All membrane-localized enzymes are coloured dark green in the image. First, dihydroxyacetone phosphate (or glycerone phosphate) from glycolysis is used by the cytosolic enzyme glycerol-3-phosphate dehydrogenase [NAD(+)] to synthesize sn-glycerol 3-phosphate. Second, the mitochondrial outer membrane enzyme glycerol-3-phosphate acyltransferase esterifies an acyl-group to the sn-1 position of sn-glycerol 3-phosphate to form 1-acyl-sn-glycerol 3-phosphate (lysophosphatidic acid or LPA). Third, the enzyme 1-acyl-sn-glycerol-3-phosphate acyltransferase converts LPA into phosphatidic acid (PA or 1,2-diacyl-sn-glycerol 3-phosphate) by esterifying an acyl-group to the sn-2 position of the glycerol backbone. PA is then transferred to the inner mitochondrial membrane to continue cardiolipin synthesis. Fourth, magnesium-dependent phosphatidate cytidylyltransferase catalyzes the conversion of PA into CDP-diacylglycerol. Fifth, CDP-diacylglycerol--glycerol-3-phosphate 3-phosphatidyltransferase synthesizes phosphatidylglycerophosphate (PGP). Sixth, phosphatidylglycerophosphatase and protein-tyrosine phosphatase dephosphorylates PGP to form phosphatidylglycerol (PG). Last, cardiolipin synthase catalyzes the synthesis of cardiolipin by transferring a phosphatidyl group from a second CDP-diacylglycerol to PG. It requires a divalent metal cation cofactor.

References:
PMID 3027100, PMID 3755721, PMID 3015943, PMID 1721057, PMID 16682971, PMID 16141072